Fatty acid biosynthesis in an organism or community that the file does not name
Subsystem of bin62.mdl (vicru93/Community-scale-metabolic-modelling-in-AD), a genome-scale metabolic model of an organism or community that the file does not name. It holds 32 reactions and 14 genes.
The model file names no subsystems; reactions are grouped by the subsystem or pathway that their identifiers have in BiGG, VMH, KEGG or MetaCyc, so a group may be only a fragment of its pathway.

1. biotin-carboxyl-carrier-protein:carbon-dioxide ligase (ADP-forming) (rxn06672_c0), EC 6.3.4.14
   ATP + H2CO3 + Holo-[carboxylase] → ADP + Phosphate + H+ + Carboxybiotin-carboxyl-carrier protein  (cytosol)
   Genes: bin62.fa_assembly.RAST.CDS.33

2. Acetyl-CoA:carbon-dioxide ligase (ADP-forming) (rxn00533_c0), EC 6.4.1.2
   ATP + Acetyl-CoA + H2CO3 → ADP + Phosphate + H+ + Malonyl-CoA  (cytosol)
   Genes: (bin62.fa_assembly.RAST.CDS.962 and bin62.fa_assembly.RAST.CDS.641) or (bin62.fa_assembly.RAST.CDS.962 and bin62.fa_assembly.RAST.CDS.641)

3. Malonyl-CoA:[acyl-carrier-protein] S-malonyltransferase (rxn05465_c0), EC 2.3.1.39, 2.3.1.85, 2.3.1.86
   H+ + Malonyl-CoA + ACP ⇌ CoA + Malonyl-acyl-carrierprotein-  (cytosol)
   Genes: bin62.fa_assembly.RAST.CDS.1634_mRNA and bin62.fa_assembly.RAST.CDS.152 and bin62.fa_assembly.RAST.CDS.154_mRNA and bin62.fa_assembly.RAST.CDS.154 and bin62.fa_assembly.RAST.CDS.1634 and bin62.fa_assembly.RAST.CDS.152_mRNA

4. butyryl-[acyl-carrier protein]:malonyl-[acyl-carrier-protein] C-acyltransferase (decarboxylating) (rxn05346_c0), EC 2.3.1.180, 2.3.1.85, 2.3.1.179, 2.3.1.86, 2.3.1.41
   Butyryl-ACP + Malonyl-acyl-carrierprotein- → CO2 + 3-Oxohexanoyl-[acp] + ACP  (cytosol)
   Genes: bin62.fa_assembly.RAST.CDS.156_mRNA and bin62.fa_assembly.RAST.CDS.156

5. (3R)-3-Hydroxyhexanoyl-[acyl-carrier-protein]:NADP+ oxidoreductase (rxn05337_c0), EC 2.3.1.85, 1.1.1.100, 2.3.1.86
   NADPH + 3-Oxohexanoyl-[acp] → NADP + D-3-Hydroxyhexanoyl-[acp]  (cytosol)

6. (3R)-3-Hydroxybutanoyl-[acyl-carrier-protein] hydro-lyase (rxn05330_c0), EC 2.3.1.85, 4.2.1.58, 4.2.1.59, 2.3.1.86
   D-3-Hydroxyhexanoyl-[acp] ⇌ H2O + (2E)-Hexenoyl-[acp]  (cytosol)
   Genes: bin62.fa_assembly.RAST.CDS.157 and bin62.fa_assembly.RAST.CDS.157_mRNA

7. Hexanoyl-[acyl-carrier protein]:malonyl-CoA C-acyltransferase(decarboxylating, oxoacyl- and enoyl-reducing) (rxn05326_c0), EC 1.3.1.9, 2.3.1.86
   NADH + H+ + (2E)-Hexenoyl-[acp] → NAD + Hexanoyl-ACP  (cytosol)
   Genes: bin62.fa_assembly.RAST.CDS.153

8. hexanoyl-[acyl-carrier protein]:malonyl-[acyl-carrier-protein] C-acyltransferase (decarboxylating) (rxn05350_c0), EC 2.3.1.180, 2.3.1.85, 2.3.1.179, 2.3.1.86, 2.3.1.41
   H+ + Hexanoyl-ACP + Malonyl-acyl-carrierprotein- → CO2 + 3-oxooctanoyl-acp + ACP  (cytosol)
   Genes: bin62.fa_assembly.RAST.CDS.156_mRNA and bin62.fa_assembly.RAST.CDS.156

9. (3R)-3-Hydroxyoctanoyl-[acyl-carrier-protein]:NADP+ oxidoreductase (rxn05341_c0), EC 2.3.1.85, 1.1.1.100, 2.3.1.86
   NADPH + H+ + 3-oxooctanoyl-acp → NADP + (R)-3-Hydroxyoctanoyl-[acyl-carrier protein]  (cytosol)

10. (3R)-3-Hydroxybutanoyl-[acyl-carrier-protein] hydro-lyase (rxn05334_c0), EC 4.2.1.61, 2.3.1.85, 4.2.1.58, 4.2.1.59, 2.3.1.86
   (R)-3-Hydroxyoctanoyl-[acyl-carrier protein] ⇌ H2O + (2E)-Octenoyl-[acp]  (cytosol)
   Genes: bin62.fa_assembly.RAST.CDS.157 and bin62.fa_assembly.RAST.CDS.157_mRNA

11. Octanoyl-[acyl-carrier protein]:malonyl-CoA C-acyltransferase(decarboxylating, oxoacyl- and enoyl-reducing) (rxn05325_c0), EC 1.3.1.9, 2.3.1.86
   NADH + H+ + (2E)-Octenoyl-[acp] → NAD + Octanoyl-ACP  (cytosol)
   Genes: bin62.fa_assembly.RAST.CDS.153

12. Octanoyl-[acyl-carrier protein]:malonyl-[acyl-carrier-protein] C-acyltransferase (decarboxylating) (rxn05343_c0), EC 2.3.1.180, 2.3.1.85, 2.3.1.179, 2.3.1.86, 2.3.1.41
   Octanoyl-ACP + Malonyl-acyl-carrierprotein- → CO2 + 3-oxodecanoyl-acp + ACP  (cytosol)
   Genes: bin62.fa_assembly.RAST.CDS.156_mRNA and bin62.fa_assembly.RAST.CDS.156

13. (3R)-3-Hydroxydecanoyl-[acyl-carrier-protein]:NADP+ oxidoreductase (rxn05338_c0), EC 2.3.1.85, 1.1.1.100, 2.3.1.86
   NADPH + H+ + 3-oxodecanoyl-acp → NADP + (R)-3-Hydroxydecanoyl-[acyl-carrier protein]  (cytosol)

14. (3R)-3-Hydroxybutanoyl-[acyl-carrier-protein] hydro-lyase (rxn05333_c0), EC 4.2.1.61, 2.3.1.85, 4.2.1.60, 4.2.1.58, 2.3.1.86
   (R)-3-Hydroxydecanoyl-[acyl-carrier protein] ⇌ H2O + H+ + (2E)-Decenoyl-[acp]  (cytosol)
   Genes: bin62.fa_assembly.RAST.CDS.157 and bin62.fa_assembly.RAST.CDS.157_mRNA

15. Decanoyl-[acyl-carrier protein]:malonyl-CoA C-acyltransferase(decarboxylating, oxoacyl- and enoyl-reducing) (rxn05327_c0), EC 1.3.1.9, 2.3.1.86
   NADH + 2 H+ + (2E)-Decenoyl-[acp] → NAD + Decanoyl-ACP  (cytosol)
   Genes: bin62.fa_assembly.RAST.CDS.153

16. Decanoyl-[acyl-carrier protein]:malonyl-[acyl-carrier-protein] C-acyltransferase (decarboxylating) (rxn05348_c0), EC 2.3.1.180, 2.3.1.85, 2.3.1.179, 2.3.1.86, 2.3.1.41
   Decanoyl-ACP + Malonyl-acyl-carrierprotein- → CO2 + 3-oxododecanoyl-acp + ACP  (cytosol)
   Genes: bin62.fa_assembly.RAST.CDS.156_mRNA and bin62.fa_assembly.RAST.CDS.156

17. (3R)-3-Hydroxydodecanoyl-[acyl-carrier-protein]:NADP+ oxidoreductase (rxn05340_c0), EC 2.3.1.85, 1.1.1.100, 2.3.1.86
   NADPH + 3-oxododecanoyl-acp → NADP + D-3-Hydroxydodecanoyl-[acp]  (cytosol)

18. (3R)-3-Hydroxybutanoyl-[acyl-carrier-protein] hydro-lyase (rxn05331_c0), EC 4.2.1.61, 2.3.1.85, 4.2.1.60, 4.2.1.58, 4.2.1.59, 2.3.1.86
   D-3-Hydroxydodecanoyl-[acp] ⇌ H2O + (2E)-Dodecenoyl-[acp]  (cytosol)
   Genes: bin62.fa_assembly.RAST.CDS.157 and bin62.fa_assembly.RAST.CDS.157_mRNA

19. Dodecanoyl-[acyl-carrier protein]:malonyl-CoA C-acyltransferase(decarboxylating, oxoacyl- and enoyl-reducing) (rxn05324_c0), EC 1.3.1.9, 2.3.1.86
   NADH + 2 H+ + (2E)-Dodecenoyl-[acp] → NAD + Dodecanoyl-ACP  (cytosol)
   Genes: bin62.fa_assembly.RAST.CDS.153

20. dodecanoyl-[acyl-carrier-protein]:malonyl-[acyl-carrier-protein] C-acyltransferase (decarboxylating) (rxn05345_c0), EC 2.3.1.180, 2.3.1.85, 2.3.1.179, 2.3.1.86, 2.3.1.41
   Dodecanoyl-ACP + Malonyl-acyl-carrierprotein- → CO2 + 3-oxotetradecanoyl-acp + ACP  (cytosol)
   Genes: bin62.fa_assembly.RAST.CDS.156_mRNA and bin62.fa_assembly.RAST.CDS.156

21. (3R)-3-Hydroxytetradecanoyl-[acyl-carrier-protein]:NADP+ oxidoreductase (rxn05342_c0), EC 2.3.1.85, 1.1.1.100, 2.3.1.86
   NADPH + 3-oxotetradecanoyl-acp → NADP + HMA  (cytosol)

22. (3R)-3-Hydroxypalmitoyl-[acyl-carrier-protein] hydro-lyase (rxn05335_c0), EC 2.3.1.85, 4.2.1.59, 4.2.1.61, 2.3.1.86
   HMA ⇌ H2O + (2E)-Tetradecenoyl-[acp]  (cytosol)
   Genes: bin62.fa_assembly.RAST.CDS.157 and bin62.fa_assembly.RAST.CDS.157_mRNA

23. Tetradecanoyl-[acyl-carrier protein]:malonyl-CoA C-acyltransferase(decarboxylating, oxoacyl- and enoyl-reducing) (rxn05323_c0), EC 1.3.1.9, 2.3.1.86
   NADH + 2 H+ + (2E)-Tetradecenoyl-[acp] → NAD + Myristoyl-ACP  (cytosol)
   Genes: bin62.fa_assembly.RAST.CDS.153

24. Tetradecanoyl-[acyl-carrier protein]:malonyl-[acyl-carrier-protein] C-acyltransferase (decarboxylating) (rxn05344_c0), EC 2.3.1.180, 2.3.1.85, 2.3.1.179, 2.3.1.86, 2.3.1.41
   Myristoyl-ACP + Malonyl-acyl-carrierprotein- → CO2 + 3-oxohexadecanoyl-acp + ACP  (cytosol)
   Genes: bin62.fa_assembly.RAST.CDS.156_mRNA and bin62.fa_assembly.RAST.CDS.156

25. [Acyl-carrier-protein] acetyltransferase (rxn05458_c0)
   CoA + H+ + hexadecanoyl-acp ⇌ Palmitoyl-CoA + ACP  (cytosol)
   Genes: bin62.fa_assembly.RAST.CDS.154_mRNA and bin62.fa_assembly.RAST.CDS.154

26. acetyl-CoA:[acyl-carrier-protein] S-acetyltransferase (rxn05349_c0), EC 2.3.1.180, 2.3.1.85, 2.3.1.179, 2.3.1.38, 2.3.1.86
   Acetyl-CoA + ACP ⇌ CoA + Acetyl-ACP  (cytosol)
   Genes: bin62.fa_assembly.RAST.CDS.152 and bin62.fa_assembly.RAST.CDS.1634 and bin62.fa_assembly.RAST.CDS.1634_mRNA and bin62.fa_assembly.RAST.CDS.152_mRNA

27. Acyl-[acyl-carrier-protein]:malonyl-[acyl-carrier-protein] C-acyltransferase (decarboxylating) (rxn05347_c0), EC 2.3.1.180, 2.3.1.85, 2.3.1.179, 2.3.1.86, 2.3.1.41
   Malonyl-acyl-carrierprotein- + Acetyl-ACP → CO2 + Acetoacetyl-ACP + ACP  (cytosol)
   Genes: bin62.fa_assembly.RAST.CDS.156_mRNA and bin62.fa_assembly.RAST.CDS.156

28. (3R)-3-Hydroxybutanoyl-[acyl-carrier protein]:NADP+ oxidoreductase (rxn05339_c0), EC 2.3.1.85, 1.1.1.100, 2.3.1.86
   NADPH + Acetoacetyl-ACP → NADP + (R)-3-Hydroxybutanoyl-[acyl-carrier protein]  (cytosol)

29. (3R)-3-Hydroxybutanoyl-[acyl-carrier-protein] hydro-lyase (rxn05329_c0), EC 4.2.1.58
   (R)-3-Hydroxybutanoyl-[acyl-carrier protein] ⇌ H2O + But-2-enoyl-[acyl-carrier protein]  (cytosol)
   Genes: bin62.fa_assembly.RAST.CDS.157 and bin62.fa_assembly.RAST.CDS.157_mRNA

30. Butyryl-[acyl-carrier protein]:malonyl-CoA C-acyltransferase(decarboxylating, oxoacyl- and enoyl-reducing) (rxn05322_c0), EC 1.3.1.9, 2.3.1.86
   NADH + 2 H+ + But-2-enoyl-[acyl-carrier protein] → NAD + Butyryl-ACP  (cytosol)
   Genes: bin62.fa_assembly.RAST.CDS.153

31. (3R)-3-Hydroxypalmitoyl-[acyl-carrier-protein] hydro-lyase (rxn05332_c0), EC 2.3.1.85, 4.2.1.61, 2.3.1.86
   R-3-hydroxypalmitoyl-acyl-carrierprotein- ⇌ H2O + (2E)-Hexadecenoyl-[acp]  (cytosol)
   Genes: bin62.fa_assembly.RAST.CDS.157 and bin62.fa_assembly.RAST.CDS.157_mRNA

32. Hexadecanoyl-[acyl-carrier protein]:malonyl-CoA C-acyltransferase(decarboxylating, oxoacyl- and enoyl-reducing) (rxn05328_c0), EC 1.3.1.9, 2.3.1.86
   NADH + H+ + (2E)-Hexadecenoyl-[acp] → NAD + hexadecanoyl-acp  (cytosol)
   Genes: bin62.fa_assembly.RAST.CDS.153

Genes: bin62.fa_assembly.RAST.CDS.157, bin62.fa_assembly.RAST.CDS.157_mRNA, bin62.fa_assembly.RAST.CDS.156_mRNA, bin62.fa_assembly.RAST.CDS.156, bin62.fa_assembly.RAST.CDS.33, bin62.fa_assembly.RAST.CDS.153, bin62.fa_assembly.RAST.CDS.154_mRNA, bin62.fa_assembly.RAST.CDS.154, bin62.fa_assembly.RAST.CDS.1634_mRNA, bin62.fa_assembly.RAST.CDS.152, bin62.fa_assembly.RAST.CDS.1634, bin62.fa_assembly.RAST.CDS.152_mRNA, bin62.fa_assembly.RAST.CDS.962, bin62.fa_assembly.RAST.CDS.641